SRR9275512.asm1 (Gibbons-Lab/2021_microbiome_course_data): Vitamins and Cofactor Biosynthesis
Organism: an organism or community that the file does not name
4 reactions and 2 genes.
The model file names no subsystems; reactions are grouped by the subsystem or pathway that their identifiers have in BiGG, VMH, KEGG or MetaCyc, so a group may be only a fragment of its pathway.

reaction | equation | compartment | EC | gene rule | PMID
Hydroxymethylpyrimidine kinase (CTP) | 4-Amino-5-hydroxymethyl-2-methylpyrimidine + CTP => 4-Amino-2-methyl-5-phosphomethylpyrimidine + CDP + H+ | cytosol | - | k141_26_45 | -
Hydroxymethylpyrimidine kinase (UTP) | 4-Amino-5-hydroxymethyl-2-methylpyrimidine + UTP => 4-Amino-2-methyl-5-phosphomethylpyrimidine + H+ + UDP | cytosol | - | k141_26_45 | -
Hydroxymethylpyrimidine kinase (GTP) | 4-Amino-5-hydroxymethyl-2-methylpyrimidine + GTP => 4-Amino-2-methyl-5-phosphomethylpyrimidine + GDP + H+ | cytosol | - | k141_26_45 | -
Phosphopantothenate-cysteine ligase | D-4'-Phosphopantothenate + CTP + L-Cysteine => N-((R)-4-Phosphopantothenoyl)-L-cysteine + CDP + H+ + Phosphate | cytosol | 6.3.2.5 | k141_31_48 | -

Genes: k141_26_45, k141_31_48